Cardiolipin Biosynthesis CL(a-13:0/i-18:0/i-13:0/i-16:0)[rac] (SMP0574518)

Organism: Bos taurus
Category: Metabolite Pathway / Metabolic
Propagated by homology from SMP0460558

Description:
Cardiolipin (CL) is an important component of the inner mitochondrial membrane where it constitutes about 20% of the total lipid composition. It is essential for the optimal function of numerous enzymes that are involved in mitochondrial energy metabolism (Wikipedia). Cardiolipin biosynthesis occurs mainly in the mitochondria, but there also exists an alternative synthesis route for CDP-diacylglycerol that takes place in the endoplasmic reticulum. This second route may supplement this pathway. All membrane-localized enzymes are coloured dark green in the image. First, dihydroxyacetone phosphate (or glycerone phosphate) from glycolysis is used by the cytosolic enzyme glycerol-3-phosphate dehydrogenase [NAD(+)] to synthesize sn-glycerol 3-phosphate. Second, the mitochondrial outer membrane enzyme glycerol-3-phosphate acyltransferase esterifies an acyl-group to the sn-1 position of sn-glycerol 3-phosphate to form 1-acyl-sn-glycerol 3-phosphate (lysophosphatidic acid or LPA). Third, the enzyme 1-acyl-sn-glycerol-3-phosphate acyltransferase converts LPA into phosphatidic acid (PA or 1,2-diacyl-sn-glycerol 3-phosphate) by esterifying an acyl-group to the sn-2 position of the glycerol backbone. PA is then transferred to the inner mitochondrial membrane to continue cardiolipin synthesis. Fourth, magnesium-dependent phosphatidate cytidylyltransferase catalyzes the conversion of PA into CDP-diacylglycerol. Fifth, CDP-diacylglycerol--glycerol-3-phosphate 3-phosphatidyltransferase synthesizes phosphatidylglycerophosphate (PGP). Sixth, phosphatidylglycerophosphatase and protein-tyrosine phosphatase dephosphorylates PGP to form phosphatidylglycerol (PG). Last, cardiolipin synthase catalyzes the synthesis of cardiolipin by transferring a phosphatidyl group from a second CDP-diacylglycerol to PG. It requires a divalent metal cation cofactor.

References:
PMID 16305752, PMID 16276094, PMID 19393038